698959.3 (emmamglass/bacterialvaginosis_interactions): Reactions with no subsystem
Organism: Gardnerella pickettii 00703C2mash
89 reactions and 41 genes.
Identifiers like con:TQ29_09885 are KEGG genes, often of other species, which seem to stand in for this genome's matching genes.

reaction | equation | compartment | EC | gene rule | PMID
rxn32605_c: dTDPglucose 4-epimerase | dTDPglucose <-> dTDP-galactose | cytosol | 5.1.3.2 | con:TQ29_09885 or gva:HMPREF0424_1119 or gvg:HMPREF0421_21174 | -
rxn26310_c: Pled | 2 GTP <-> cdiGMP + 2 PPi + 2 H+ | cytosol | 2.7.7.65 | pcay:FRD00_28285 or mbu:Mbur_1899 or cap:CLDAP_13880 or dto:TOL2_C38020 or bmx:BMS_2753 | -
rxn03372_c: ATP:adenylylsulfate 3'-phosphotransferase | Adenylylselenate + ATP <-> 3'-Phosphoadenylylselenate + ADP + H+ | cytosol | 2.7.1.25 | abq:ABAZ39_06030 or azt:TSH58p_03810 or rpe:RPE_1761 or gak:X907_0578 | -
rxn33388_c: R04940 | NADPH + 3'-Phosphoadenylylselenate <-> NADP + Adenosine 3-5-bisphosphate + H+ + Selenite | cytosol | - | - | -
rxn32810_c: 3'(2'),5'-BISPHOSPHATE-NUCLEOTIDASE-RXN | Adenosine 3-5-bisphosphate + H2O -> Phosphate + AMP | cytosol | 3.1.3.7 | dal:Dalk_2742 or kst:KSMBR1_2007 or gvg:HMPREF0421_20492 | -
rxn11987_c: Hydrogen-sulfide:ferredoxin oxidoreductase | 3 H2O + Selenide + 6 Oxidizedferredoxin <-> 7 H+ + Selenite + 6 Reducedferredoxin | cytosol | 1.8.7.1 | - | -
rxn06418_c: Hydrogen selenide:NADP+ oxidoreductase | 3 H2O + 3 NADPH + Selenide <-> 3 NADP + 10 H+ + Selenite | cytosol | 1.8.1.2 | - | -
rxn31792_c: (S)-2-Aceto-2-hydroxybutanoate pyruvate-lyase (carboxylating) | 2-Oxobutyrate + 2-Hydroxyethyl-ThPP <-> 2-Aceto-2-hydroxybutanoate + TPP | cytosol | 2.2.1.6 | gvg:HMPREF0421_20896 | -
rxn34626_c: (S)-2-Acetolactate pyruvate-lyase (carboxylating) | 2-Hydroxyethyl-ThPP + Pyruvate <-> (2S)-2-hydroxy-2-methyl-3-oxobutanoate + TPP | cytosol | 2.2.1.6 | gvg:HMPREF0421_20896 | -
rxn33391_c: 2-Acetolactate pyruvate-lyase (carboxylating) | Pyruvate + 2-Hydroxyethyl-ThPP <-> TPP + ALCTT | cytosol | 2.2.1.6 | gvg:HMPREF0421_20896 | -
rxn31476_c: R05617_c | 14 Farnesylfarnesylgeraniol + 37 1-4-Dihydroxy-2-naphthoate <-> 47 2dmmq7 + 27 CO2 + 14 PPi + 135 H+ | cytosol | - | gvh:HMPREF9231_0993 | -
rxn06522_c: Monocarboxylic acid amide amidohydrolase | Monocarboxylic acid amide + H2O <-> Carboxylic acid + NH3 | cytosol | 3.5.1.4 | lagg:B0E33_10030 | -
rxn21936_c: Os03g0599800 protein | UDP-L-arabinofuranose <-> UDP-L-arabinose | cytosol | 5.4.99.30 | clz:BIU88_00895 or gvg:HMPREF0421_20414 | -
rxn15882_c: ATP:N-acetyl-D-glucosamine 1-phosphotransferase | N-Acetyl-beta-D-glucosamine + ATP <-> 2-acetamido-2-deoxy-1-O-phosphonato-alpha-D-glucopyranose + ADP + H+ | cytosol | 2.7.1.162 | cgrn:4412665_01849 or mro:MROS_1678 | -
rxn31228_c: Alpha-Amylase, Amy3, Putative / 1,4-Alpha-D-Glucan Glucanohydrolase, Putative | Starch <-> Dextrin | cytosol | 3.2.1.1 | gvg:HMPREF0421_20243 or gvg:HMPREF0421_20579 | -
rxn33241_c: O3-Acetyl-L-serine acetate-lyase (adding hydrogen sulfide) | H2S2O3 + O-Acetyl-L-serine + trdrd <-> L-Cysteine + Acetate + H+ + Sulfite + trdox | cytosol | 2.5.1.47, 2.5.1.49 | pfla:Pflav_073950 or gva:HMPREF0424_0549 | -
rxn00265_c: Citrate Oxaloacetate-Lyase (Forming Acetate From The Pro-S Carboxymethyl Group Of Citrate) | Citrate <-> Acetate + Oxaloacetate | cytosol | 4.1.3.6 | - | -
rxn31408_c: Hydrogen Sulfide Nadp Oxidoreductase | 3 H2O + NADP + H2S <-> NADPH + 5 H+ + Sulfite | cytosol | - | - | -
protein_rxn: Protein biosynthesis | 0.5 L-Asparagine + 0.05 L-Histidine + 0.5 L-Lysine + 0.05 L-Tryptophan + 0.5 L-Alanine + 0.25 L-Arginine + 0.5 L-Aspartate + 0.05 L-Cysteine + 0.25 L-Glutamine + 0.5 L-Glutamate + 0.5 Glycine + 0.5 L-Isoleucine + 0.5 L-Leucine + 0.25 L-Methionine + 0.5 L-Phenylalanine + 0.25 L-Proline + 0.5 L-Serine + 0.5 L-Threonine + 0.25 L-Tyrosine + 0.5 L-Valine + H2O + 20 ATP -> Protein biosynthesis + 20 ADP + 20 Phosphate | cytosol | - | - | -
biomass_GmPos: Biomass Reaction | 0.4 Protein biosynthesis + 0.15 RNA transcription + 0.05 DNA replication + 0.05 Lipid + 0.2 Cell Wall polymer + 0.2 Cofactor Pool + 20 H2O + 20 ATP -> Biomass + 20 ADP + 20 Phosphate | cytosol | - | - | -
rxn10089_c: biotin synthase (ala-L producing) | Dethiobiotin + L-Cysteine -> L-Alanine + 2 H+ + BIOT | cytosol | - | - | -
rxn02875_c: N-Acetylmuramoyl-Ala amidohydrolase | N-Acetylmuramoyl-Ala + H2O <-> N-Acetyl-D-muramoate + L-Alanine | cytosol | 3.5.1.28 | lpar:FAM21731_01288 or aft:BBF96_05200 or cth:Cthe_0605 or aur:HMPREF9243_1865 | -
rxn30247_c: aminopeptidase (met-ala) | L-met-L-ala + H2O <-> L-Alanine + L-Methionine | cytosol | - | - | -
rxn30240_c: aminopeptidase (ala-leu) | L-ala-L-leu + H2O <-> L-Alanine + L-Leucine | cytosol | - | - | -
rxn30241_c: aminopeptidase (ala-gln) | L-ala-L-gln + H2O <-> L-Alanine + L-Glutamine | cytosol | - | - | -
rxn30239_c: aminopeptidase (ala-his) | L-ala-L-his + H2O <-> L-Alanine + L-Histidine | cytosol | - | - | -
rxn11258_c: para-aminobenzoate synthetase component II | L-Glutamine + Chorismate -> Pyruvate + L-Glutamate + H+ + ABEE | cytosol | - | - | -
rxn10878_c: Pyruvate Oxidase (2) | H2O + 1.5 O2 + Phosphate + Pyruvate + H+ <-> CO2 + 2 H2O2 + Acetylphosphate | cytosol | - | - | -
cofactor_rxn: Cofactor Pool | 0.005 ABEE + 0.005 Mn2+ + 0.005 Na+ + 0.005 BIOT + 0.005 PAN + 0.005 Pyridoxol + 0.005 Folate + 0.005 Nicotinamide + 0.005 Riboflavin + 0.005 Thiamin + 0.005 Co2+ + 0.005 Mg + 0.005 Ca2+ + 0.005 Fe2+ + 0.005 K+ + 0.005 Cl- + 0.005 Acetyl-CoA + 0.0005 CoA + 0.0005 FAD + 0.005 NAD + 0.005 NADH + 0.005 NADP + 0.005 NADPH + 0.005 ATP + 0.005 ADP + 0.5 Phosphate + 0.005 PPi + 0.005 GTP + 0.005 GDP -> Cofactor Pool | cytosol | - | - | -
rxn32425_c: Cyanoglycoside glucohydrolase | Cyanoglycoside + H2O <-> Cyanohydrin + D-Glucose | cytosol | 3.2.1.21 | now:GBF35_11770 | -
rxn29965_c: B-Galactosidase | D-Glucose + Galactose -> LACT + H2O | cytosol | 3.2.1.108, 3.2.1.23 | lrs:PX52LOC_03356 or nao:Y958_30200 | -
rxn03378_c: Se-Adenosylselenohomocysteine hydrolase | Se-Adenosylselenohomocysteine + H2O <-> Selenohomocysteine + Adenosine | cytosol | 3.3.1.1 | gvh:HMPREF9231_1173 | -
rxn03264_c: Atp:L-Selenomethione S-Adenosyltransferase | H2O + ATP + Selenomethionine <-> Se-Adenosylselenomethionine + Phosphate + PPi + H+ | cytosol | 2.5.1.6 | gvh:HMPREF9231_0802 | -
rxn35355_c: Glucose 6-Phosphate Dehydrogenase (G6P-A) | NADP + 6-O-phosphonato-alpha-D-glucopyranose <-> NADPH + H+ + 6-phospho-D-glucono-1-5-lactone | cytosol | 1.1.1.49 | gvg:HMPREF0421_21326 | -
rxn33497_c: Fructokinase | ATP + D-Fructose <-> ADP + H+ + D-fructose-6-phosphate | cytosol | 2.7.1.1, 2.7.1.4 | gvh:HMPREF9231_0350 | -
rxn34708_c: biotin carboxylase | ATP + H2CO3 + Holo-[carboxylase] <-> Carboxybiotin-carboxyl-carrier protein + ADP + Phosphate + H+ | cytosol | 6.3.4.14 | gvg:HMPREF0421_21230 | -
rxn16221_c: CTP:tRNA cytidylyltransferase | tRNA with a 3' cytidine + CTP <-> tRNA with a 3' CC + PPi + H+ | cytosol | 2.7.7.72 | scd:Spica_1403 | -
rxn16223_c: ATP:tRNA adenylyltransferase | tRNA with a 3' CC + ATP <-> tRNA with a 3' CCA end + PPi + H+ | cytosol | 2.7.7.72 | scd:Spica_1403 | -
rxn06485_c: tRNA-guanine:queuine tRNA-ribosyltransferase | Base Q + tRNA guanine <-> tRNA queuine + Guanine | cytosol | 2.4.2.29 | gvh:HMPREF9231_0066 | -
rxn31394_c: Udp Glucose Nad 6 Oxidoreductase | H2O + NAD + UDP-glucose -> UDPglucuronate + NADH + 4 H+ | cytosol | - | sst:SSUST3_0748 | -
rxn09446_c: fatty-acid--CoA ligase (n-C24:0), peroxisomal | tetracosanoate + ATP + CoA -> Lignoceroyl-CoA + PPi + AMP + H+ | cytosol | - | - | -
rxn09463_c: fatty acid oxidation (tetradecansoyl-CoA), peroxisomal | 3 H2O + 3 NAD + 3 O2 + 3 CoA + Lignoceroyl-CoA <-> strcoa + 3 NADH + 3 Acetyl-CoA + 3 H2O2 + 3 H+ | cytosol | - | - | -
rxn09471_c: Fatty acid oxidation (double bond on odd num. carbon), peroxisomal | 6 H2O + 6 NAD + 5 O2 + 6 CoA + Tetradecenoyl-CoA <-> 6 NADH + 7 Acetyl-CoA + 5 H2O2 + 7 H+ | cytosol | - | - | -
rxn10213_c: stearoyl-1-acylglycerol-3-phosphate O-acyltransferase | H+ + strcoa + 1-octadecanoyl-sn-glycerol 3-phosphate <-> 1,2-dioctadecanoyl-sn-glycerol 3-phosphate + CoA | cytosol | 2.3.1.51 | - | -
rxn08224_c: cardiolipin hydrolase (periplasm, n-C18:0) | cardiolipin tetraoctadecanoyl + H2O <-> 1,2-dioctadecanoyl-sn-glycerol 3-phosphate + Phosphatidylglycerol dioctadecanoyl | cytosol | - | - | -
lipid_rxn: Lipid composition | 0.005 Phosphatidylglycerophosphate ditetradecanoyl + 0.005 Phosphatidylglycerophosphate dihexadecanoyl + 0.005 Phosphatidylglycerol dioctadecanoyl + 0.005 Diglucosyl-1,2 dipalmitoylglycerol + 0.005 Diglucosyl-1,2 dimyristoylglycerol + 0.005 Monoglucosyl-1,2 dipalmitoylglycerol + 0.005 Monoglucosyl-1,2 dimyristoylglycerol -> Lipid | cytosol | - | - | -
rxn08231_c: cardiolipin synthase (periplasmic, n-C18:0) | 2 Phosphatidylglycerol dioctadecanoyl <-> cardiolipin tetraoctadecanoyl + Glycerol | cytosol | - | - | -
rxn28460_c: Protoporphyrinogen oxidase | 3 O2 + 6 H+ + ProtoporphyrinogenIX <-> 6 H2O + Protoporphyrin | cytosol | 1.3.3.4 | - | -
rxn13893_c: protoporphyrinogen oxidase anaerobic | ProtoporphyrinogenIX <-> 6 H+ + Protoporphyrin | cytosol | - | - | -
rxn08295_c: diacylglycerol kinase (n-C14:0) | 1,2-Diacyl-sn-glycerol ditetradecanoyl + ATP <-> 1,2-ditetradecanoyl-sn-glycerol 3-phosphate + ADP | cytosol | 2.7.1.107 | - | -
rxn08084_c: 1-tetradecanoyl-sn-glycerol 3-phosphate O-acyltransferase (n-C14:0) | 1-tetradecanoyl-sn-glycerol 3-phosphate + H+ + Myristoyl-ACP <-> 1,2-ditetradecanoyl-sn-glycerol 3-phosphate + ACP | cytosol | 2.3.1.51 | - | -
rxn08547_c: glycerol-3-phosphate acyltransferase (C14:0) | Glycerol-3-phosphate + Myristoyl-ACP <-> ACP + 1-tetradecanoyl-sn-glycerol 3-phosphate | cytosol | 2.3.1.15 | - | -
rxn08200_c: CDP-Diacylglycerol pyrophostatase (n-C14:0) | CDP-1,2-ditetradecanoylglycerol + H2O <-> CMP + H+ + 1,2-ditetradecanoyl-sn-glycerol 3-phosphate | cytosol | 3.6.1.26 | - | -
rxn08133_c: aminopeptidase (pro-gly) | L-Prolinylglycine + H2O -> Glycine + 2 H+ + L-Proline | cytosol | 3.4.11.2 | - | -
rxn00339_c: L-Aspartate:ammonia ligase (ADP-forming) | ATP + NH3 + L-Aspartate -> L-Asparagine + ADP + Phosphate + H+ | cytosol | 6.3.1.4 | - | -
rxn10281_c: myristoyl-UDP-glucosyltransferase (monoglucosyl) | UDP-glucose + 1,2-Diacyl-sn-glycerol ditetradecanoyl <-> UDP + Monoglucosyl-1,2 dimyristoylglycerol | cytosol | - | - | -
rxn10272_c: myristoyl-UDP-glucosyltransferase (diglucosyl) | UDP-glucose + Monoglucosyl-1,2 dimyristoylglycerol <-> UDP + Diglucosyl-1,2 dimyristoylglycerol | cytosol | - | - | -
rna_rxn: RNA transcription | 0.5 CTP + 0.5 UTP + 2 ATP + 0.5 GTP + H2O -> RNA transcription + 2 ADP + 2 Phosphate + PPi | cytosol | - | - | -
rxn05028_c: (E)-Octaprenyl-Diphosphate:Isopentenyl-Diphosphate Octaprenyltranstransferase | Isopentenyldiphosphate + Farnesylfarnesylgeraniol -> Solanesyl diphosphate + PPi + H+ | cytosol | 2.5.1.-, 2.5.1.84, 2.5.1.85 | - | -
rxn38904_c: OPPSYN-RXN | Solanesyl diphosphate + Isopentenyldiphosphate -> (2E,6E,10E,14E,18E,22E,26E,30E,34E)-3,7,11,15,19,23,27,31,35,39-decamethyltetraconta-2,6,10,14,18,22,26,30,34,38-decaen-1-yl diphosphate + PPi + H+ | cytosol | 2.5.1.- | - | -
rxn30322_c: undecaprenyl-diphosphate synthase | Isopentenyldiphosphate + (2E,6E,10E,14E,18E,22E,26E,30E,34E)-3,7,11,15,19,23,27,31,35,39-decamethyltetraconta-2,6,10,14,18,22,26,30,34,38-decaen-1-yl diphosphate -> PPi + H+ + Bactoprenyl diphosphate | cytosol | - | - | -
rxn30323_c: undecaprenyl-diphosphate synthase | (E,E,E,E,E,E,E,Z,Z) Decaprenyl diphosphate + Isopentenyldiphosphate <-> PPi + H+ + Bactoprenyl diphosphate | cytosol | - | - | -
rxn34879_c: diacylglycerol kinase (n-C16:0) | 1,2-Diacyl-sn-glycerol dihexadecanoyl + ATP <-> 1,2-dihexadecanoyl-sn-glycerol 3-phosphate + ADP | cytosol | 2.7.1.107 | - | -
rxn10211_c: palmitoyl-1-acylglycerol-3-phosphate O-acyltransferase | Palmitoyl-CoA + 1-hexadecanoyl-sn-glycerol 3-phosphate <-> CoA + 1,2-dihexadecanoyl-sn-glycerol 3-phosphate | cytosol | 2.3.1.51 | - | -
rxn08202_c: CDP-Diacylglycerol pyrophostatase (n-C16:0) | CDP-1,2-dihexadecanoylglycerol + H2O <-> CMP + H+ + 1,2-dihexadecanoyl-sn-glycerol 3-phosphate | cytosol | 3.6.1.26 | - | -
rxn01346_c: CTP:Sedoheptulose 7-phosphate 1-phosphotransferase | CTP + Sedoheptulose7-phosphate <-> H+ + CDP + Sedoheptulose 1,7-bisphosphate | cytosol | 2.7.1.11 | - | -
rxn12854_c: 5',5'''-P-1,P-4-tetraphosphate phosphorylase | ADP + GTP + H+ <-> H2O + Phosphate + AppppA | cytosol | - | - | -
rxn23024_c: Pyridoxal 5'-Phosphate Synthase (Glutamine Hydrolyzing) | NH3 + ribose-5-phosphate + Glyceraldehyde3-phosphate -> Pyridoxal phosphate + 4 H2O + Phosphate + H+ | cytosol | 4.3.3.6 | - | -
rxn09111_c: Phosphatidylglycerol synthase (n-C16:0) | CDP-1,2-dihexadecanoylglycerol + Glycerol-3-phosphate <-> CMP + Phosphatidylglycerophosphate dihexadecanoyl | cytosol | 2.7.8.5 | - | -
rxn15065_c: UTP:D-fructose-6-phosphate 1-phosphotransferase | UTP + 6-O-phosphonato-beta-D-fructofuranose <-> UDP + H+ + 1,6-di-O-phosphonato-beta-D-fructofuranose | cytosol | 2.7.1.11 | - | -
rxn21132_c: AcylCarrierProteinSynthase | H2O + CoA -> Adenosine 3-5-bisphosphate + 2 H+ + Phosphopantetheine | cytosol | - | - | -
rxn18910_c: Sodium Pump | H2O [extracellular] + ATP [cytosol] + 2 K+ [extracellular] + 3 Na+ [extracellular] <-> ADP [cytosol] + Phosphate [cytosol] + H+ [cytosol] + 2 K+ [cytosol] + 3 Na+ [cytosol] | several | 3.6.3.9, 7.2.2.l | - | -
rxn09360_c: UDP-N-acetylmuramate:L-alanyl-gamma-D-glutamyl-meso-diaminopimelate-D-alanine ligase | L-alanine-D-glutamate-meso-2,6-diaminoheptanedioate-D-alanine + ATP + UDP-MurNAc <-> ADP + Phosphate + H+ + UDP-N-acetylmuramoyl-L-alanyl-D-gamma-glutamyl-meso-2,6-diaminopimelate-D-alanine | cytosol | - | - | -
rxn09359_c: UDP-N-acetylmuramoyl-L-alanyl-D-gamma-glutamyl-meso-2,6-diaminopimelate-D-alanine L,D-carboxypeptidase | UDP-N-acetylmuramoyl-L-alanyl-D-gamma-glutamyl-meso-2,6-diaminopimelate-D-alanine + H2O <-> D-Alanine + UDP-N-acetylmuramoyl-L-alanyl-D-gamma-glutamyl-meso-2-6-diaminopimelate | cytosol | - | - | -
rxn10202_c: Glycerol-3-Phosphate: Acyl-Coa Acyltransferase (16:0) | H+ + Glycerol-3-phosphate + Palmitoyl-CoA <-> 1-hexadecanoyl-sn-glycerol 3-phosphate + CoA | cytosol | 2.3.1.15 | - | -
rxn08532_c: Fructoselysine Kinase | ATP + fructoselysine <-> fructoselysine Phosphate + ADP | cytosol | - | - | -
rxn08530_c: Fructoselysine phosphate deglycase | fructoselysine Phosphate + H2O <-> L-Lysine + H+ + D-glucose-6-phosphate | cytosol | - | - | -
teichoicacid_rxn: Teichoic acid biosynthesis | N-Acetyl-beta-D-mannosaminyl-1,4-N-acetyl-D- glucosaminyldiphosphoundecaprenol + CDPglycerol -> Teichoic acid + CMP | cytosol | - | - | -
GmPos_cellwall: Gram positive cell wall biosynthesis | 1.5 generic peptidoglycan (mass) + 0.05 Teichoic acid -> Cell Wall polymer | cytosol | - | - | -
rxn35670_c: Utp-Monosaccharide-1-Phosphate Uridylyltransferase | UTP + N-Acetyl-D-glucosamine1-phosphate <-> PPi + UDP-N-acetyl-D-mannosamine | cytosol | 2.7.7.64 | - | -
rxn39069_c: Decaprenyl diphosphate synthase | 7 Isopentenyldiphosphate + Farnesyldiphosphate <-> 7 PPi + 7 H+ + (E,E,E,E,E,E,E,Z,Z) Decaprenyl diphosphate | cytosol | - | - | -
rxn31437_c: Nicotinate Nucleotide Pyrophosphate Phosphoribosyltransferase Carboxylating | H+ + 5 PRPP + 3 Quinolinate -> 6 PPi + 13 CO + 3 Nicotinate ribonucleotide | cytosol | - | - | -
peptidoglycan_rxn: Peptidoglycan synthesis | Undecaprenyl-diphospho-N-acetylmuramoyl-(N-acetylglucosamine)-L-alanyl-gamma-D-glutamyl-L-lysyl-D-alanyl-D-alanine + Undecaprenyl-diphospho-N-acetylmuramoyl--N-acetylglucosamine-L-ala-D-glu-meso-2-6-diaminopimeloyl-D-ala-D-ala + 4 ATP + H2O -> generic peptidoglycan (mass) + Bactoprenyl diphosphate + 0.5 D-Alanine + 4 ADP + 4 Phosphate | cytosol | - | - | -
dna_rxn: DNA replication | dATP + 0.5 dCTP + TTP + 0.5 dGTP + 4 ATP + H2O -> DNA replication + 4 ADP + 4 Phosphate + PPi | cytosol | - | - | -
rxn09109_c: Phosphatidylglycerol synthase (n-C14:0) | Glycerol-3-phosphate + CDP-1,2-ditetradecanoylglycerol <-> CMP + Phosphatidylglycerophosphate ditetradecanoyl | cytosol | 2.7.8.5 | - | -
rxn10280_c: palmitoyl-UDP-glucosyltransferase (monoglucosyl) | UDP-glucose + 1,2-Diacyl-sn-glycerol dihexadecanoyl <-> UDP + Monoglucosyl-1,2 dipalmitoylglycerol | cytosol | - | - | -
rxn10271_c: palmitoyl-UDP-glucosyltransferase (diglucosyl) | UDP-glucose + Monoglucosyl-1,2 dipalmitoylglycerol <-> UDP + Diglucosyl-1,2 dipalmitoylglycerol | cytosol | - | - | -
rxn41785_c | NAD + 2 Formate + 2 Oxidized-ferredoxins <-> NADH + 2 CO2 + H+ + 2 Reduced-ferredoxins | cytosol | 1.17.1.11 | - | -
rxn41598_c | 40 H2O + 40 ATP + N2 + 12 Reduced-ferredoxins <-> 40 ADP + 40 Phosphate + 2 NH3 + 26 H+ + 3 H2 + 12 Oxidized-ferredoxins | cytosol | 1.18.6.2 | - | -

Genes: con:TQ29_09885, gva:HMPREF0424_1119, gvg:HMPREF0421_21174, pcay:FRD00_28285, mbu:Mbur_1899, cap:CLDAP_13880, dto:TOL2_C38020, bmx:BMS_2753, dal:Dalk_2742, kst:KSMBR1_2007, gvg:HMPREF0421_20492, abq:ABAZ39_06030, azt:TSH58p_03810, rpe:RPE_1761, gak:X907_0578, lrs:PX52LOC_03356, nao:Y958_30200, gvg:HMPREF0421_20896, gvh:HMPREF9231_0993, lagg:B0E33_10030, clz:BIU88_00895, gvg:HMPREF0421_20414, cgrn:4412665_01849, mro:MROS_1678, gvg:HMPREF0421_20243, gvg:HMPREF0421_20579, pfla:Pflav_073950, gva:HMPREF0424_0549, now:GBF35_11770, gvh:HMPREF9231_1173, lpar:FAM21731_01288, aft:BBF96_05200, cth:Cthe_0605, aur:HMPREF9243_1865, gvh:HMPREF9231_0802, gvg:HMPREF0421_21326, gvh:HMPREF9231_0350, gvg:HMPREF0421_21230, scd:Spica_1403, gvh:HMPREF9231_0066, sst:SSUST3_0748